Path2Models BMID000000140217: Novobiocin biosynthesis
Organism: Janthinobacterium sp. (strain Marseille)
2 reactions and 6 genes.
The model assigns no subsystems; reactions are grouped by the KEGG pathway of their KEGG reaction, so a group may be only a fragment of its pathway. Arrows are two-way because the pipeline did not curate directions.

- 2-oxoglutarate + L-tyrosine zwitterion <-> 3-(4-hydroxyphenyl)pyruvate + L-glutamate in the intracellular. L-tyrosine:2-oxoglutarate aminotransferase (EC 2.6.1.1, 2.6.1.5, 2.6.1.57, 2.6.1.9), encoded by mma_1951 or mma_2672 or mma_1247 or MetaCyc_GJ8U_1271_MONOMER.
- prephenate + NAD(+) <-> NADH(2-) + CO(2) + 3-(4-hydroxyphenyl)pyruvate in the intracellular. Prephenate:NAD+ oxidoreductase(decarboxylating) (EC 1.3.1.12, 1.3.1.43, 1.3.1.52), encoded by mma_2671 or MetaCyc_GJ8U_2715_MONOMER.